One subsystem of PlantCoreMetabolism v2.0.0 (corihart/Thesis_code), a genome-scale metabolic model of an organism or community that the file does not name: 3 reactions.

reaction | equation | compartment | EC | gene rule | PMID
CHORISMATEMUT-RXN:Chorismate mutase | Chorismate -> Prephenate | plastid | 5.4.99.5 | - | -
PREPHENATEDEHYDROG-RXN:Prephenate dehydrogenase | Prephenate + NAD -> NADH + CARBON-DIOXIDE + 0.82 P-HYDROXY-PHENYLPYRUVATE + 0.18 P-HYDROXY-PHENYLPYRUVATE | plastid | 1.3.1.12 | - | -
TYROSINE-AMINOTRANSFERASE-RXN:Aromatic amino acid transferase | L-Glutamate + 0.18 P-HYDROXY-PHENYLPYRUVATE + 0.82 P-HYDROXY-PHENYLPYRUVATE <-> 2-KETOGLUTARATE + L-Tyrosine | plastid | 2.6.1.57 | - | -

Subsystem: tyrosinebiosynthesisI